MetaCyc:assimilatory sulfate reduction IV in an organism or community that the file does not name
Subsystem of Model Exported from COBRA Toolbox (emilpaulitz/PCM), a genome-scale metabolic model of an organism or community that the file does not name. It holds 3 reactions and 7 genes.

1. ATP sulfurylase (ATPSL_h), EC 2.7.7.4
   Adenosine 5-triphosphate + Sulfate + H+, proton -> Diphosphate, Pyrophosphate + Adenosine 5-phosphosulfate  (chloroplast)
   Genes: ATTaz_0_3G32100 or ATTaz_0_4G21790 or ATTaz_0_5G42840

2. ATP:adenylylsulfate 3'-phosphotransferase (R00509), EC 2.7.1.25
   Adenosine 5-triphosphate + 3 H+, proton + Adenosine 5-phosphosulfate -> Adenosine 5-diphosphate + 3'-Phosphoadenylyl sulfate  (chloroplast)
   Genes: At2g14750 or At4g39940 or At5g67520
   Note: Imported from aragem model, gpr from Uniprot

3. SO3 reductase (SO3R_h), EC 1.8.7.1
   7 H+, proton + Sulfite + 6 Reduced ferredoxin -> 3 H2O, water + 6 Oxidized ferredoxin + Hydrosulfide  (chloroplast)
   Genes: ATTaz_0_5G13450